One subsystem of KBase model GCF_000525635.1, a genome-scale metabolic model of Kutzneria viridogrisea DSM 43870: 14 reactions and 19 genes.
The model file names no subsystems; reactions are grouped by the subsystem or pathway that their identifiers have in BiGG, VMH, KEGG or MetaCyc, so a group may be only a fragment of its pathway.

1. maltose glucohydrolase, EC 3.2.1.20
   H2O + Maltose => 2 D-Glucose  (cytosol)
   Genes: (KALB_RS07440 and KALB_RS14170) or (KALB_RS35800 and KALB_RS07860)

2. Amylomaltase (maltotetraose), EC 2.4.1.25, 2.4.1.8, 3.2.1.20
   Maltose + Maltotetraose <=> D-Glucose + Maltopentaose  (cytosol)
   Genes: KALB_RS15420

3. alpha,alpha-Trehalose:orthophosphate beta-D-glucosyltransferase, EC 2.4.1.64
   Phosphate + TRHL <=> D-Glucose + beta-D-Glucose 1-phosphate  (cytosol)
   Genes: KALB_RS22720

4. Maltose:phosphate 1-beta-D-glucosyltransferase, EC 2.4.1.8
   Phosphate + Maltose <=> D-Glucose + beta-D-Glucose 1-phosphate  (cytosol)
   Genes: KALB_RS22720

5. Amylomaltase (maltopentaose), EC 2.4.1.25, 2.4.1.8, 3.2.1.20
   Maltose + Maltopentaose <=> D-Glucose + Maltohexaose  (cytosol)
   Genes: KALB_RS15420

6. Amylomaltase (maltotriose), EC 2.4.1.25, 2.4.1.8, 3.2.1.20
   Maltose + Amylotriose <=> D-Glucose + Maltotetraose  (cytosol)
   Genes: KALB_RS15420

7. beta-D-Glucose 1-phosphate 1,6-phosphomutase, EC 5.4.2.6
   beta-D-Glucose 1-phosphate <=> beta-D-Glucose 6-phosphate  (cytosol)
   Genes: KALB_RS22715

8. Maltose alpha-D-glucosylmutase, EC 5.4.99.16
   Maltose <=> TRHL  (cytosol)
   Genes: KALB_RS36875

9. ATP:alpha-D-glucose-1-phosphate adenylyltransferase, EC 2.7.7.27
   ATP + Glucose-1-phosphate <=> PPi + ADPglucose  (cytosol)
   Genes: KALB_RS04740

10. cellobiose glucohydrolase, EC 3.2.1.21
   H2O + CELB => 2 beta-D-Glucose  (cytosol)
   Genes: KALB_RS11485 and KALB_RS00175 and KALB_RS34310 and KALB_RS05915 and KALB_RS16270 and KALB_RS43445 and KALB_RS08070

11. Trehalose-6-phosphate phosphohydrolase, EC 3.1.3.12
   H2O + Trehalose 6-phosphate => Phosphate + TRHL  (cytosol)
   Genes: KALB_RS02195

12. Sucrose 6-phosphate fructohydrolase, EC 3.2.1.26
   H2O + 6-Phosphosucrose <=> D-glucose-6-phosphate + D-Fructose  (cytosol)
   Genes: KALB_RS32985

13. CTP:alpha-D-glucose-1-phosphate cytidylyltransferase, EC 2.7.7.33
   CTP + Glucose-1-phosphate <=> PPi + CDP-glucose  (cytosol)
   Genes: KALB_RS41455

14. cellobiose glucohydrolase, EC 3.2.1.21, 3.2.1.74
   H2O + CELB => 2 D-Glucose  (cytosol)
   Genes: KALB_RS11485 and KALB_RS00175 and KALB_RS05915 and KALB_RS34310 and KALB_RS16270 and KALB_RS43445 and KALB_RS08070

Subsystem: Starch and sucrose metabolism